# Oxidative phosphorylation - Selenomonas sp. oral taxon 478
KEGG pathway sele00190
Organism: Selenomonas sp. oral taxon 478 (Prokaryotes > Bacteria > other Bacillota > Selenomonas)
The steps and any description are KEGG's general ones. This genome's genes are matched to them by orthology.
Class: Metabolism > Energy metabolism

Reactions:
- Succinate + Quinone => Fumarate + Hydroquinone. Quinone + Succinate <=> Hydroquinone + Fumarate (R02164, EC 1.3.5.1). Catalysed by succinate dehydrogenase flavoprotein subunit: sdhA (ADJ74_00810); succinate dehydrogenase iron-sulfur subunit: sdhB (ADJ74_00805), ADJ74_02930; succinate dehydrogenase cytochrome b subunit: ADJ74_00815, ADJ74_02935.
- Ubiquinone + NADH + H+ => Ubiquinol + NAD+. Ubiquinone + NADH + H+ + 4 H+ <=> Ubiquinol + NAD+ + 4 H+ (R11945, EC 7.1.1.2). Catalysed by NADH-quinone oxidoreductase subunit A: ADJ74_07055; NADH-quinone oxidoreductase subunit B: ADJ74_07060; NADH-quinone oxidoreductase subunit C: ADJ74_07065; NADH-quinone oxidoreductase subunit D: ADJ74_07070; NADH-quinone oxidoreductase subunit H: ADJ74_07075; NADH-quinone oxidoreductase subunit I: ADJ74_07080; NADH-quinone oxidoreductase subunit K: ADJ74_07090; NADH-quinone oxidoreductase subunit L: ADJ74_07095; NADH-quinone oxidoreductase subunit M: ADJ74_07100; NADH-quinone oxidoreductase subunit N: ADJ74_07105.

Other genes on the map:
- ADJ74_01780: pyridine nucleotide-disulfide oxidoreductase [K03885; EC 1.6.5.9]
- ADJ74_07145: cytochrome D ubiquinol oxidase subunit I [K00425; EC 7.1.1.7]
- ADJ74_07140: cytochrome d ubiquinol oxidase subunit 2 [K00426; EC 7.1.1.7]
- ADJ74_04910: ATP F0F1 synthase subunit alpha [K02111; EC 7.1.2.2, 7.2.2.1]
- ADJ74_04920: ATP F0F1 synthase subunit beta [K02112; EC 7.1.2.2, 7.2.2.1]
- ADJ74_04915: ATP F0F1 synthase subunit gamma [K02115]
- ADJ74_04905: ATP synthase F1 subunit delta [K02113]
- ADJ74_04925: ATP synthase F1 subunit epsilon [K02114]
- ADJ74_04890: ATP synthase F0 subunit A [K02108]
- ADJ74_04900: ATP synthase F0 subunit B [K02109]
- ADJ74_04895: ATP synthase F0 subunit C [K02110]
- ADJ74_08985: inorganic diphosphatase [K15986; EC 3.6.1.1]

Modules complete in this genome:
- F-type ATPase, prokaryotes and chloroplasts (M00157)
